Phenylalanine, tyrosine and tryptophan biosynthesis in Chlamydia trachomatis serovar A (strain A2497)
Subsystem of Path2Models BMID000000142822, a genome-scale metabolic model of Chlamydia trachomatis serovar A (strain A2497). It holds 17 reactions and 18 genes.
The model assigns no subsystems; reactions are grouped by the KEGG pathway of their KEGG reaction, so a group may be only a fragment of its pathway. Arrows are two-way because the pipeline did not curate directions.

1. L-serine hydro-lyase [adding 1-C-(indol-3-yl)glycerol 3-phosphate; L-tryptophan and glyceraldehyde-3-phosphate-forming] (MNXR5139_i), EC 4.2.1.20
   H2O + D-glyceraldehyde 3-phosphate + L-tryptophan zwitterion <=> L-serine + (1S,2R)-1-C-(indol-3-yl)glycerol 3-phosphate(2-)  (intracellular)
   Genes: CTO_0184 or CTO_0186 or MetaCyc_GJU4_176_MONOMER

2. (1S,2R)-1-C-(indol-3-yl)glycerol 3-phosphate D-glyceraldehyde-3-phosphate-lyase (MNXR5141_i), EC 4.1.2.8, 4.2.1.20
   indole + D-glyceraldehyde 3-phosphate <=> (1S,2R)-1-C-(indol-3-yl)glycerol 3-phosphate(2-)  (intracellular)
   Genes: CTO_0186 or MetaCyc_GJU4_176_MONOMER

3. 1-(2-Carboxyphenylamino)-1-deoxy-D-ribulose-5-phosphate carboxy-lyase(cyclizing) (MNXR3091_i), EC 4.1.1.48
   H(+) + 1-(2-carboxylatophenylamino)-1-deoxy-D-ribulose 5-phosphate(3-) <=> CO(2) + H2O + (1S,2R)-1-C-(indol-3-yl)glycerol 3-phosphate(2-)  (intracellular)
   Genes: MetaCyc_GJU4_345_MONOMER

4. L-serine hydro-lyase (adding indole; L-tryptophan-forming) (MNXR5140_i), EC 4.2.1.122, 4.2.1.20
   H2O + L-tryptophan zwitterion <=> indole + L-serine  (intracellular)
   Genes: CTO_0184 or CTO_0186 or MetaCyc_GJU4_176_MONOMER

5. Phosphoenolpyruvate:D-erythrose-4-phosphate C-(1-carboxyvinyl)transferase (phosphate hydrolysing, 2-carboxy-2-oxoethyl-forming) (MNXR1486_i), EC 2.5.1.54, 4.1.2.15
   H2O + D-erythrose 4-phosphate(2-) + phosphoenolpyruvate <=> 7-phospho-2-dehydro-3-deoxy-D-arabino-heptonate + phosphate  (intracellular)
   Genes: CTO_0416 or MetaCyc_GJU4_403_MONOMER

6. 2-Dehydro-3-deoxy-D-arabino-heptonate 7-phosphate phosphate-lyase (cyclyzing) (MNXR1594_i), EC 4.2.3.4, 4.6.1.3
   (-)-3-dehydroquinate + phosphate <=> 7-phospho-2-dehydro-3-deoxy-D-arabino-heptonate  (intracellular)
   Genes: CTO_0401 or MetaCyc_GJU4_390_MONOMER

7. Phosphoenolpyruvate:3-phosphoshikimate 5-O-(1-carboxyvinyl)-transferase (MNXR4464_i), EC 2.5.1.19
   3-phosphoshikimate + phosphoenolpyruvate <=> 5-O-(1-carboxylatovinyl)-3-phosphonatoshikimate + phosphate  (intracellular)
   Genes: CTO_0398 or MetaCyc_GJU4_387_MONOMER

8. 5-O-(1-Carboxyvinyl)-3-phosphoshikimate phosphate-lyase (chorismate-forming) (MNXR1160_i), EC 4.2.3.5
   chorismate(2-) + phosphate <=> 5-O-(1-carboxylatovinyl)-3-phosphonatoshikimate  (intracellular)
   Genes: CTO_0400 or MetaCyc_GJU4_389_MONOMER

9. ATP:shikimate 3-phosphotransferase (MNXR4842_i), EC 2.7.1.71
   H(+) + 3-phosphoshikimate + ADP <=> ATP + shikimate  (intracellular)
   Genes: CTO_0399 or MetaCyc_GJU4_388_MONOMER

10. Shikimate:NADP+ 3-oxidoreductase (MNXR55917_i), EC 1.1.1.25, 1.1.1.282
   H(+) + NADPH + 3-Dehydroshikimate <=> NADP(+) + shikimate  (intracellular)
   Genes: CTO_0402 or MetaCyc_GJU4_391_MONOMER

11. Shikimate:pyrroloquinoline-quinone 3-oxidoreductase (MNXR59365_i), EC 1.1.5.8, 1.1.99.25
   3-Dehydroshikimate + pyrroloquinoline quinol(3-) <=> pyrroloquinoline quinone + shikimate  (intracellular)
   Genes: CTO_0402

12. shikimate:NAD+ 3-oxidoreductase (MNXR56274_i), EC 1.1.1.-, 1.1.1.25, 1.1.1.282
   H(+) + NADH(2-) + 3-Dehydroshikimate <=> shikimate + NAD(+)  (intracellular)
   Genes: CTO_0402

13. 3-Dehydroquinate hydro-lyase (MNXR55233_i), EC 4.2.1.10
   H2O + 3-Dehydroshikimate <=> (-)-3-dehydroquinate  (intracellular)
   Genes: CTO_0402 or MetaCyc_GJU4_391_MONOMER

14. N-(5-Phospho-D-ribosyl)anthranilate:pyrophosphate phosphoribosyl-transferase (MNXR55047_i), EC 2.4.2.18
   anthranilate + 5-phosphoribosyl diphosphate <=> diphosphate(3-) + N-(5-phosphonato-beta-D-ribosyl)anthranilate  (intracellular)

15. N-(5-Phospho-beta-D-ribosyl)anthranilate ketol-isomerase (MNXR4422_i), EC 5.3.1.24
   N-(5-phosphonato-beta-D-ribosyl)anthranilate <=> 1-(2-carboxylatophenylamino)-1-deoxy-D-ribulose 5-phosphate(3-)  (intracellular)
   Genes: CTO_0354 or MetaCyc_GJU4_345_MONOMER

16. L-Phenylalanine:2-oxoglutarate aminotransferase (MNXR32168_i), EC 2.6.1.1, 2.6.1.24, 2.6.1.42, 2.6.1.5, 2.6.1.57, 2.6.1.58, 2.6.1.60, 2.6.1.7, 2.6.1.9
   2-oxoglutarate + L-phenylalanine <=> keto-phenylpyruvate + L-glutamate  (intracellular)
   Genes: MetaCyc_GJU4_672_MONOMER

17. Chorismate pyruvate-lyase (amino-accepting) (MNXR32743_i), EC 4.1.3.27
   H(+) + anthranilate + pyruvate + L-glutamate <=> chorismate(2-) + L-glutamine zwitterion  (intracellular)